Phospholipid scramblase family member 5 (gene PLSCR5, UniProt A0PG75, HMDBP07297, locus 3q24) (part 8 of 12)

Organism: Homo sapiens

Associated metabolites:
PC(20:4(6E,8Z,11Z,14Z)-OH(5S)/18:3(6Z,9Z,12Z)); PC(20:4(6E,8Z,11Z,14Z)-OH(5S)/18:3(9Z,12Z,15Z)); PC(20:4(6E,8Z,11Z,14Z)-OH(5S)/18:4(6Z,9Z,12Z,15Z)); PC(20:4(6E,8Z,11Z,14Z)-OH(5S)/20:0); PC(20:4(6E,8Z,11Z,14Z)-OH(5S)/20:1(11Z)); PC(20:4(6E,8Z,11Z,14Z)-OH(5S)/20:2(11Z,14Z)); PC(20:4(6E,8Z,11Z,14Z)-OH(5S)/20:3(5Z,8Z,11Z)); PC(20:4(6E,8Z,11Z,14Z)-OH(5S)/20:3(8Z,11Z,14Z)); PC(20:4(6E,8Z,11Z,14Z)-OH(5S)/20:4(5Z,8Z,11Z,14Z)); PC(20:4(6E,8Z,11Z,14Z)-OH(5S)/20:4(8Z,11Z,14Z,17Z)); PC(20:4(6E,8Z,11Z,14Z)-OH(5S)/20:5(5Z,8Z,11Z,14Z,17Z)); PC(20:4(6E,8Z,11Z,14Z)-OH(5S)/22:0); PC(20:4(6E,8Z,11Z,14Z)-OH(5S)/22:1(13Z)); PC(20:4(6E,8Z,11Z,14Z)-OH(5S)/22:2(13Z,16Z)); PC(20:4(6E,8Z,11Z,14Z)-OH(5S)/22:3(10Z,13Z,16Z)); PC(20:4(6E,8Z,11Z,14Z)-OH(5S)/22:4(7Z,10Z,13Z,16Z)); PC(20:4(6E,8Z,11Z,14Z)-OH(5S)/22:5(4Z,7Z,10Z,13Z,16Z)); PC(20:4(6E,8Z,11Z,14Z)-OH(5S)/22:5(7Z,10Z,13Z,16Z,19Z)); PC(20:4(6E,8Z,11Z,14Z)-OH(5S)/22:6(4Z,7Z,10Z,13Z,16Z,19Z)); PC(20:4(6E,8Z,11Z,14Z)-OH(5S)/24:0); PC(20:4(6E,8Z,11Z,14Z)-OH(5S)/24:1(15Z)); PC(20:4(6E,8Z,11Z,14Z)-OH(5S)/2:0); PC(20:4(6E,8Z,11Z,14Z)-OH(5S)/DiMe(11,3)); PC(20:4(6E,8Z,11Z,14Z)-OH(5S)/DiMe(11,5)); PC(20:4(6E,8Z,11Z,14Z)-OH(5S)/DiMe(13,5)); PC(20:4(6E,8Z,11Z,14Z)-OH(5S)/DiMe(9,3)); PC(20:4(6E,8Z,11Z,14Z)-OH(5S)/DiMe(9,5)); PC(20:4(6E,8Z,11Z,14Z)-OH(5S)/P-16:0); PC(20:4(6E,8Z,11Z,14Z)-OH(5S)/P-18:0); PC(20:4(6E,8Z,11Z,14Z)-OH(5S)/P-18:1(11Z)); PC(20:4(6E,8Z,11Z,14Z)-OH(5S)/P-18:1(9Z)); PC(20:4(6Z,8E,10E,14Z)-2OH(5S,12R)/14:0); PC(20:4(6Z,8E,10E,14Z)-2OH(5S,12R)/14:1(9Z)); PC(20:4(6Z,8E,10E,14Z)-2OH(5S,12R)/15:0); PC(20:4(6Z,8E,10E,14Z)-2OH(5S,12R)/16:0); PC(20:4(6Z,8E,10E,14Z)-2OH(5S,12R)/16:1(9Z)); PC(20:4(6Z,8E,10E,14Z)-2OH(5S,12R)/17:0); PC(20:4(6Z,8E,10E,14Z)-2OH(5S,12R)/18:0); PC(20:4(6Z,8E,10E,14Z)-2OH(5S,12R)/18:1(11Z)); PC(20:4(6Z,8E,10E,14Z)-2OH(5S,12R)/18:1(9Z)); PC(20:4(6Z,8E,10E,14Z)-2OH(5S,12R)/18:2(9Z,12Z)); PC(20:4(6Z,8E,10E,14Z)-2OH(5S,12R)/18:3(6Z,9Z,12Z)); PC(20:4(6Z,8E,10E,14Z)-2OH(5S,12R)/18:3(9Z,12Z,15Z)); PC(20:4(6Z,8E,10E,14Z)-2OH(5S,12R)/18:4(6Z,9Z,12Z,15Z)); PC(20:4(6Z,8E,10E,14Z)-2OH(5S,12R)/20:0); PC(20:4(6Z,8E,10E,14Z)-2OH(5S,12R)/20:1(11Z)); PC(20:4(6Z,8E,10E,14Z)-2OH(5S,12R)/20:2(11Z,14Z)); PC(20:4(6Z,8E,10E,14Z)-2OH(5S,12R)/20:3(5Z,8Z,11Z)); PC(20:4(6Z,8E,10E,14Z)-2OH(5S,12R)/20:3(8Z,11Z,14Z)); PC(20:4(6Z,8E,10E,14Z)-2OH(5S,12R)/20:4(5Z,8Z,11Z,14Z)); PC(20:4(6Z,8E,10E,14Z)-2OH(5S,12R)/20:4(8Z,11Z,14Z,17Z)); PC(20:4(6Z,8E,10E,14Z)-2OH(5S,12R)/20:5(5Z,8Z,11Z,14Z,17Z)); PC(20:4(6Z,8E,10E,14Z)-2OH(5S,12R)/22:0); PC(20:4(6Z,8E,10E,14Z)-2OH(5S,12R)/22:1(13Z)); PC(20:4(6Z,8E,10E,14Z)-2OH(5S,12R)/22:2(13Z,16Z)); PC(20:4(6Z,8E,10E,14Z)-2OH(5S,12R)/22:3(10Z,13Z,16Z)); PC(20:4(6Z,8E,10E,14Z)-2OH(5S,12R)/22:4(7Z,10Z,13Z,16Z)); PC(20:4(6Z,8E,10E,14Z)-2OH(5S,12R)/22:5(4Z,7Z,10Z,13Z,16Z)); PC(20:4(6Z,8E,10E,14Z)-2OH(5S,12R)/22:5(7Z,10Z,13Z,16Z,19Z)); PC(20:4(6Z,8E,10E,14Z)-2OH(5S,12R)/22:6(4Z,7Z,10Z,13Z,16Z,19Z)); PC(20:4(6Z,8E,10E,14Z)-2OH(5S,12R)/24:0); PC(20:4(6Z,8E,10E,14Z)-2OH(5S,12R)/24:1(15Z)); PC(20:4(6Z,8E,10E,14Z)-2OH(5S,12R)/2:0); PC(20:4(6Z,8E,10E,14Z)-2OH(5S,12R)/DiMe(11,3)); PC(20:4(6Z,8E,10E,14Z)-2OH(5S,12R)/DiMe(11,5)); PC(20:4(6Z,8E,10E,14Z)-2OH(5S,12R)/DiMe(13,5)); PC(20:4(6Z,8E,10E,14Z)-2OH(5S,12R)/DiMe(9,3)); PC(20:4(6Z,8E,10E,14Z)-2OH(5S,12R)/DiMe(9,5)); PC(20:4(6Z,8E,10E,14Z)-2OH(5S,12R)/P-16:0); PC(20:4(6Z,8E,10E,14Z)-2OH(5S,12R)/P-18:0); PC(20:4(6Z,8E,10E,14Z)-2OH(5S,12R)/P-18:1(11Z)); PC(20:4(6Z,8E,10E,14Z)-2OH(5S,12R)/P-18:1(9Z)); PC(20:4(7E,9E,11Z,13E)-3OH(5S,6R,15S)/14:0); PC(20:4(7E,9E,11Z,13E)-3OH(5S,6R,15S)/14:1(9Z)); PC(20:4(7E,9E,11Z,13E)-3OH(5S,6R,15S)/15:0); PC(20:4(7E,9E,11Z,13E)-3OH(5S,6R,15S)/16:0); PC(20:4(7E,9E,11Z,13E)-3OH(5S,6R,15S)/16:1(9Z)); PC(20:4(7E,9E,11Z,13E)-3OH(5S,6R,15S)/17:0); PC(20:4(7E,9E,11Z,13E)-3OH(5S,6R,15S)/18:0); PC(20:4(7E,9E,11Z,13E)-3OH(5S,6R,15S)/18:1(11Z)); PC(20:4(7E,9E,11Z,13E)-3OH(5S,6R,15S)/18:1(9Z)); PC(20:4(7E,9E,11Z,13E)-3OH(5S,6R,15S)/18:2(9Z,12Z)); PC(20:4(7E,9E,11Z,13E)-3OH(5S,6R,15S)/18:3(6Z,9Z,12Z)); PC(20:4(7E,9E,11Z,13E)-3OH(5S,6R,15S)/18:3(9Z,12Z,15Z)); PC(20:4(7E,9E,11Z,13E)-3OH(5S,6R,15S)/18:4(6Z,9Z,12Z,15Z)); PC(20:4(7E,9E,11Z,13E)-3OH(5S,6R,15S)/20:0); PC(20:4(7E,9E,11Z,13E)-3OH(5S,6R,15S)/20:1(11Z)); PC(20:4(7E,9E,11Z,13E)-3OH(5S,6R,15S)/20:2(11Z,14Z)); PC(20:4(7E,9E,11Z,13E)-3OH(5S,6R,15S)/20:3(5Z,8Z,11Z)); PC(20:4(7E,9E,11Z,13E)-3OH(5S,6R,15S)/20:3(8Z,11Z,14Z)); PC(20:4(7E,9E,11Z,13E)-3OH(5S,6R,15S)/20:4(5Z,8Z,11Z,14Z)); PC(20:4(7E,9E,11Z,13E)-3OH(5S,6R,15S)/20:4(8Z,11Z,14Z,17Z)); PC(20:4(7E,9E,11Z,13E)-3OH(5S,6R,15S)/20:5(5Z,8Z,11Z,14Z,17Z)); PC(20:4(7E,9E,11Z,13E)-3OH(5S,6R,15S)/22:0); PC(20:4(7E,9E,11Z,13E)-3OH(5S,6R,15S)/22:1(13Z)); PC(20:4(7E,9E,11Z,13E)-3OH(5S,6R,15S)/22:2(13Z,16Z)); PC(20:4(7E,9E,11Z,13E)-3OH(5S,6R,15S)/22:3(10Z,13Z,16Z)); PC(20:4(7E,9E,11Z,13E)-3OH(5S,6R,15S)/22:4(7Z,10Z,13Z,16Z)); PC(20:4(7E,9E,11Z,13E)-3OH(5S,6R,15S)/22:5(4Z,7Z,10Z,13Z,16Z)); PC(20:4(7E,9E,11Z,13E)-3OH(5S,6R,15S)/22:5(7Z,10Z,13Z,16Z,19Z)); PC(20:4(7E,9E,11Z,13E)-3OH(5S,6R,15S)/22:6(4Z,7Z,10Z,13Z,16Z,19Z)); PC(20:4(7E,9E,11Z,13E)-3OH(5S,6R,15S)/24:0); PC(20:4(7E,9E,11Z,13E)-3OH(5S,6R,15S)/24:1(15Z)); PC(20:4(7E,9E,11Z,13E)-3OH(5S,6R,15S)/2:0); PC(20:4(7E,9E,11Z,13E)-3OH(5S,6R,15S)/DiMe(11,3)); PC(20:4(7E,9E,11Z,13E)-3OH(5S,6R,15S)/DiMe(11,5)); PC(20:4(7E,9E,11Z,13E)-3OH(5S,6R,15S)/DiMe(13,5)); PC(20:4(7E,9E,11Z,13E)-3OH(5S,6R,15S)/DiMe(9,3)); PC(20:4(7E,9E,11Z,13E)-3OH(5S,6R,15S)/DiMe(9,5)); PC(20:4(7E,9E,11Z,13E)-3OH(5S,6R,15S)/P-16:0); PC(20:4(7E,9E,11Z,13E)-3OH(5S,6R,15S)/P-18:0); PC(20:4(7E,9E,11Z,13E)-3OH(5S,6R,15S)/P-18:1(11Z)); PC(20:4(7E,9E,11Z,13E)-3OH(5S,6R,15S)/P-18:1(9Z)); PC(20:4(8Z,11Z,14Z,17Z)-2OH(5S,6R)/14:0); PC(20:4(8Z,11Z,14Z,17Z)-2OH(5S,6R)/14:1(9Z)); PC(20:4(8Z,11Z,14Z,17Z)-2OH(5S,6R)/15:0); PC(20:4(8Z,11Z,14Z,17Z)-2OH(5S,6R)/16:0); PC(20:4(8Z,11Z,14Z,17Z)-2OH(5S,6R)/16:1(9Z)); PC(20:4(8Z,11Z,14Z,17Z)-2OH(5S,6R)/17:0); PC(20:4(8Z,11Z,14Z,17Z)-2OH(5S,6R)/18:0); PC(20:4(8Z,11Z,14Z,17Z)-2OH(5S,6R)/18:1(11Z)); PC(20:4(8Z,11Z,14Z,17Z)-2OH(5S,6R)/18:1(9Z)); PC(20:4(8Z,11Z,14Z,17Z)-2OH(5S,6R)/18:2(9Z,12Z)); PC(20:4(8Z,11Z,14Z,17Z)-2OH(5S,6R)/18:3(6Z,9Z,12Z)); PC(20:4(8Z,11Z,14Z,17Z)-2OH(5S,6R)/18:3(9Z,12Z,15Z)); PC(20:4(8Z,11Z,14Z,17Z)-2OH(5S,6R)/18:4(6Z,9Z,12Z,15Z)); PC(20:4(8Z,11Z,14Z,17Z)-2OH(5S,6R)/20:0); PC(20:4(8Z,11Z,14Z,17Z)-2OH(5S,6R)/20:1(11Z)); PC(20:4(8Z,11Z,14Z,17Z)-2OH(5S,6R)/20:2(11Z,14Z)); PC(20:4(8Z,11Z,14Z,17Z)-2OH(5S,6R)/20:3(5Z,8Z,11Z)); PC(20:4(8Z,11Z,14Z,17Z)-2OH(5S,6R)/20:3(8Z,11Z,14Z)); PC(20:4(8Z,11Z,14Z,17Z)-2OH(5S,6R)/20:4(5Z,8Z,11Z,14Z)); PC(20:4(8Z,11Z,14Z,17Z)-2OH(5S,6R)/20:4(8Z,11Z,14Z,17Z)); PC(20:4(8Z,11Z,14Z,17Z)-2OH(5S,6R)/20:5(5Z,8Z,11Z,14Z,17Z)); PC(20:4(8Z,11Z,14Z,17Z)-2OH(5S,6R)/22:0); PC(20:4(8Z,11Z,14Z,17Z)-2OH(5S,6R)/22:1(13Z)); PC(20:4(8Z,11Z,14Z,17Z)-2OH(5S,6R)/22:2(13Z,16Z)); PC(20:4(8Z,11Z,14Z,17Z)-2OH(5S,6R)/22:3(10Z,13Z,16Z)); PC(20:4(8Z,11Z,14Z,17Z)-2OH(5S,6R)/22:4(7Z,10Z,13Z,16Z)); PC(20:4(8Z,11Z,14Z,17Z)-2OH(5S,6R)/22:5(4Z,7Z,10Z,13Z,16Z)); PC(20:4(8Z,11Z,14Z,17Z)-2OH(5S,6R)/22:5(7Z,10Z,13Z,16Z,19Z)); PC(20:4(8Z,11Z,14Z,17Z)-2OH(5S,6R)/22:6(4Z,7Z,10Z,13Z,16Z,19Z)); PC(20:4(8Z,11Z,14Z,17Z)-2OH(5S,6R)/24:0); PC(20:4(8Z,11Z,14Z,17Z)-2OH(5S,6R)/24:1(15Z)); PC(20:4(8Z,11Z,14Z,17Z)-2OH(5S,6R)/2:0); PC(20:4(8Z,11Z,14Z,17Z)-2OH(5S,6R)/DiMe(11,3)); PC(20:4(8Z,11Z,14Z,17Z)-2OH(5S,6R)/DiMe(11,5)); PC(20:4(8Z,11Z,14Z,17Z)-2OH(5S,6R)/DiMe(13,5)); PC(20:4(8Z,11Z,14Z,17Z)-2OH(5S,6R)/DiMe(9,3)); PC(20:4(8Z,11Z,14Z,17Z)-2OH(5S,6R)/DiMe(9,5)); PC(20:4(8Z,11Z,14Z,17Z)-2OH(5S,6R)/P-16:0); PC(20:4(8Z,11Z,14Z,17Z)-2OH(5S,6R)/P-18:0); PC(20:4(8Z,11Z,14Z,17Z)-2OH(5S,6R)/P-18:1(11Z)); PC(20:4(8Z,11Z,14Z,17Z)-2OH(5S,6R)/P-18:1(9Z)); PC(20:4(8Z,11Z,14Z,17Z)/18:1(12Z)-2OH(9,10)); PC(20:4(8Z,11Z,14Z,17Z)/18:1(12Z)-O(9S,10R)); PC(20:4(8Z,11Z,14Z,17Z)/18:1(9Z)-O(12,13)); PC(20:4(8Z,11Z,14Z,17Z)/18:2(10E,12Z)+=O(9)); PC(20:4(8Z,11Z,14Z,17Z)/18:2(9Z,11E)+=O(13)); PC(20:4(8Z,11Z,14Z,17Z)/18:3(10,12,15)-OH(9)); PC(20:4(8Z,11Z,14Z,17Z)/18:3(9,11,15)-OH(13)); PC(20:4(8Z,11Z,14Z,17Z)/20:3(5Z,11Z,14Z)-O(8,9)); PC(20:4(8Z,11Z,14Z,17Z)/20:3(5Z,8Z,11Z)-O(14R,15S)); PC(20:4(8Z,11Z,14Z,17Z)/20:3(5Z,8Z,14Z)-O(11S,12R)); PC(20:4(8Z,11Z,14Z,17Z)/20:3(6,8,11)-OH(5)); PC(20:4(8Z,11Z,14Z,17Z)/20:3(8Z,11Z,14Z)-2OH(5,6)); PC(20:4(8Z,11Z,14Z,17Z)/20:3(8Z,11Z,14Z)-O(5,6)); PC(20:4(8Z,11Z,14Z,17Z)/20:4(5E,8Z,12Z,14Z)-OH(11R)); PC(20:4(8Z,11Z,14Z,17Z)/20:4(5Z,7E,11Z,14Z)-OH(9)); PC(20:4(8Z,11Z,14Z,17Z)/20:4(5Z,8Z,10E,14Z)-OH(12S)); PC(20:4(8Z,11Z,14Z,17Z)/20:4(5Z,8Z,11Z,13E)+=O(15)); PC(20:4(8Z,11Z,14Z,17Z)/20:4(5Z,8Z,11Z,13E)-OH(15S)); PC(20:4(8Z,11Z,14Z,17Z)/20:4(5Z,8Z,11Z,14Z)-OH(16R)); PC(20:4(8Z,11Z,14Z,17Z)/20:4(5Z,8Z,11Z,14Z)-OH(17)); PC(20:4(8Z,11Z,14Z,17Z)/20:4(5Z,8Z,11Z,14Z)-OH(18R)); PC(20:4(8Z,11Z,14Z,17Z)/20:4(5Z,8Z,11Z,14Z)-OH(19S)); PC(20:4(8Z,11Z,14Z,17Z)/20:4(5Z,8Z,11Z,14Z)-OH(20)); PC(20:4(8Z,11Z,14Z,17Z)/20:4(6E,8Z,11Z,13E)-2OH(5S,15S)); PC(20:4(8Z,11Z,14Z,17Z)/20:4(6E,8Z,11Z,14Z)+=O(5)); PC(20:4(8Z,11Z,14Z,17Z)/20:4(6E,8Z,11Z,14Z)-OH(5S)); PC(20:4(8Z,11Z,14Z,17Z)/20:4(6Z,8E,10E,14Z)-2OH(5S,12R)); PC(20:4(8Z,11Z,14Z,17Z)/20:4(7E,9E,11Z,13E)-3OH(5S,6R,15S)); PC(20:4(8Z,11Z,14Z,17Z)/20:4(8Z,11Z,14Z,17Z)-2OH(5S,6R)); PC(20:4(8Z,11Z,14Z,17Z)/20:5(5Z,8Z,10E,14Z,17Z)-OH(12)); PC(20:4(8Z,11Z,14Z,17Z)/20:5(5Z,8Z,11Z,14Z,16E)-OH(18)); PC(20:4(8Z,11Z,14Z,17Z)/20:5(5Z,8Z,11Z,14Z,16E)-OH(18R)); PC(20:4(8Z,11Z,14Z,17Z)/20:5(6E,8Z,11Z,14Z,17Z)-OH(5)); PC(20:4(8Z,11Z,14Z,17Z)/20:5(7Z,9Z,11E,13E,17Z)-3OH(5,6,15)); PC(20:4(8Z,11Z,14Z,17Z)/22:5(4Z,7Z,10Z,13Z,19Z)-O(16,17)); PC(20:4(8Z,11Z,14Z,17Z)/22:6(4Z,7Z,10Z,12E,16Z,19Z)-OH(14)); PC(20:4(8Z,11Z,14Z,17Z)/22:6(4Z,7Z,10Z,13E,15E,19Z)-OH(17)); PC(20:4(8Z,11Z,14Z,17Z)/22:6(4Z,7Z,11E,13Z,15E,19Z)-2OH(10S,17)); PC(20:4(8Z,11Z,14Z,17Z)/22:6(4Z,8Z,10Z,13Z,16Z,19Z)-OH(7)); PC(20:4(8Z,11Z,14Z,17Z)/22:6(5Z,7Z,10Z,13Z,16Z,19Z)-OH(4)); PC(20:4(8Z,11Z,14Z,17Z)/22:6(5Z,8E,10Z,13Z,15E,19Z)-2OH(7S, 17S)); PC(20:4(8Z,11Z,14Z,17Z)/5-iso PGF2VI); PC(20:4(8Z,11Z,14Z,17Z)/6 keto-PGF1alpha); PC(20:4(8Z,11Z,14Z,17Z)/LTE4); PC(20:4(8Z,11Z,14Z,17Z)/PGD1); PC(20:4(8Z,11Z,14Z,17Z)/PGD2); PC(20:4(8Z,11Z,14Z,17Z)/PGE1); PC(20:4(8Z,11Z,14Z,17Z)/PGE2); PC(20:4(8Z,11Z,14Z,17Z)/PGF1alpha); PC(20:4(8Z,11Z,14Z,17Z)/PGF2alpha); PC(20:4(8Z,11Z,14Z,17Z)/PGJ2); PC(20:4(8Z,11Z,14Z,17Z)/TXB2); PC(20:5(5Z,8Z,10E,14Z,17Z)-OH(12)/14:0); PC(20:5(5Z,8Z,10E,14Z,17Z)-OH(12)/14:1(9Z)); PC(20:5(5Z,8Z,10E,14Z,17Z)-OH(12)/15:0); PC(20:5(5Z,8Z,10E,14Z,17Z)-OH(12)/16:0); PC(20:5(5Z,8Z,10E,14Z,17Z)-OH(12)/16:1(9Z)); PC(20:5(5Z,8Z,10E,14Z,17Z)-OH(12)/17:0); PC(20:5(5Z,8Z,10E,14Z,17Z)-OH(12)/18:0); PC(20:5(5Z,8Z,10E,14Z,17Z)-OH(12)/18:1(11Z)); PC(20:5(5Z,8Z,10E,14Z,17Z)-OH(12)/18:1(9Z)); PC(20:5(5Z,8Z,10E,14Z,17Z)-OH(12)/18:2(9Z,12Z)); PC(20:5(5Z,8Z,10E,14Z,17Z)-OH(12)/18:3(6Z,9Z,12Z)); PC(20:5(5Z,8Z,10E,14Z,17Z)-OH(12)/18:3(9Z,12Z,15Z)); PC(20:5(5Z,8Z,10E,14Z,17Z)-OH(12)/18:4(6Z,9Z,12Z,15Z)); PC(20:5(5Z,8Z,10E,14Z,17Z)-OH(12)/20:0); PC(20:5(5Z,8Z,10E,14Z,17Z)-OH(12)/20:1(11Z)); PC(20:5(5Z,8Z,10E,14Z,17Z)-OH(12)/20:2(11Z,14Z)); PC(20:5(5Z,8Z,10E,14Z,17Z)-OH(12)/20:3(5Z,8Z,11Z)); PC(20:5(5Z,8Z,10E,14Z,17Z)-OH(12)/20:3(8Z,11Z,14Z)); PC(20:5(5Z,8Z,10E,14Z,17Z)-OH(12)/20:4(5Z,8Z,11Z,14Z)); PC(20:5(5Z,8Z,10E,14Z,17Z)-OH(12)/20:4(8Z,11Z,14Z,17Z)); PC(20:5(5Z,8Z,10E,14Z,17Z)-OH(12)/20:5(5Z,8Z,11Z,14Z,17Z)); PC(20:5(5Z,8Z,10E,14Z,17Z)-OH(12)/22:0); PC(20:5(5Z,8Z,10E,14Z,17Z)-OH(12)/22:1(13Z)); PC(20:5(5Z,8Z,10E,14Z,17Z)-OH(12)/22:2(13Z,16Z)); PC(20:5(5Z,8Z,10E,14Z,17Z)-OH(12)/22:3(10Z,13Z,16Z)); PC(20:5(5Z,8Z,10E,14Z,17Z)-OH(12)/22:4(7Z,10Z,13Z,16Z)); PC(20:5(5Z,8Z,10E,14Z,17Z)-OH(12)/22:5(4Z,7Z,10Z,13Z,16Z)); PC(20:5(5Z,8Z,10E,14Z,17Z)-OH(12)/22:5(7Z,10Z,13Z,16Z,19Z)); PC(20:5(5Z,8Z,10E,14Z,17Z)-OH(12)/22:6(4Z,7Z,10Z,13Z,16Z,19Z)); PC(20:5(5Z,8Z,10E,14Z,17Z)-OH(12)/24:0); PC(20:5(5Z,8Z,10E,14Z,17Z)-OH(12)/24:1(15Z)); PC(20:5(5Z,8Z,10E,14Z,17Z)-OH(12)/2:0); PC(20:5(5Z,8Z,10E,14Z,17Z)-OH(12)/DiMe(11,3)); PC(20:5(5Z,8Z,10E,14Z,17Z)-OH(12)/DiMe(11,5)); PC(20:5(5Z,8Z,10E,14Z,17Z)-OH(12)/DiMe(13,5)); PC(20:5(5Z,8Z,10E,14Z,17Z)-OH(12)/DiMe(9,3)); PC(20:5(5Z,8Z,10E,14Z,17Z)-OH(12)/DiMe(9,5)); PC(20:5(5Z,8Z,10E,14Z,17Z)-OH(12)/P-16:0); PC(20:5(5Z,8Z,10E,14Z,17Z)-OH(12)/P-18:0); PC(20:5(5Z,8Z,10E,14Z,17Z)-OH(12)/P-18:1(11Z)); PC(20:5(5Z,8Z,10E,14Z,17Z)-OH(12)/P-18:1(9Z)); PC(20:5(5Z,8Z,11Z,14Z,16E)-OH(18)/14:0); PC(20:5(5Z,8Z,11Z,14Z,16E)-OH(18)/14:1(9Z)); PC(20:5(5Z,8Z,11Z,14Z,16E)-OH(18)/15:0); PC(20:5(5Z,8Z,11Z,14Z,16E)-OH(18)/16:0); PC(20:5(5Z,8Z,11Z,14Z,16E)-OH(18)/16:1(9Z)); PC(20:5(5Z,8Z,11Z,14Z,16E)-OH(18)/17:0); PC(20:5(5Z,8Z,11Z,14Z,16E)-OH(18)/18:0); PC(20:5(5Z,8Z,11Z,14Z,16E)-OH(18)/18:1(11Z)); PC(20:5(5Z,8Z,11Z,14Z,16E)-OH(18)/18:1(9Z)); PC(20:5(5Z,8Z,11Z,14Z,16E)-OH(18)/18:2(9Z,12Z)); PC(20:5(5Z,8Z,11Z,14Z,16E)-OH(18)/18:3(6Z,9Z,12Z)); PC(20:5(5Z,8Z,11Z,14Z,16E)-OH(18)/18:3(9Z,12Z,15Z)); PC(20:5(5Z,8Z,11Z,14Z,16E)-OH(18)/18:4(6Z,9Z,12Z,15Z)); PC(20:5(5Z,8Z,11Z,14Z,16E)-OH(18)/20:0); PC(20:5(5Z,8Z,11Z,14Z,16E)-OH(18)/20:1(11Z)); PC(20:5(5Z,8Z,11Z,14Z,16E)-OH(18)/20:2(11Z,14Z)); PC(20:5(5Z,8Z,11Z,14Z,16E)-OH(18)/20:3(5Z,8Z,11Z)); PC(20:5(5Z,8Z,11Z,14Z,16E)-OH(18)/20:3(8Z,11Z,14Z)); PC(20:5(5Z,8Z,11Z,14Z,16E)-OH(18)/20:4(5Z,8Z,11Z,14Z)); PC(20:5(5Z,8Z,11Z,14Z,16E)-OH(18)/20:4(8Z,11Z,14Z,17Z)); PC(20:5(5Z,8Z,11Z,14Z,16E)-OH(18)/20:5(5Z,8Z,11Z,14Z,17Z)); PC(20:5(5Z,8Z,11Z,14Z,16E)-OH(18)/22:0); PC(20:5(5Z,8Z,11Z,14Z,16E)-OH(18)/22:1(13Z)); PC(20:5(5Z,8Z,11Z,14Z,16E)-OH(18)/22:2(13Z,16Z)); PC(20:5(5Z,8Z,11Z,14Z,16E)-OH(18)/22:3(10Z,13Z,16Z)); PC(20:5(5Z,8Z,11Z,14Z,16E)-OH(18)/22:4(7Z,10Z,13Z,16Z)); PC(20:5(5Z,8Z,11Z,14Z,16E)-OH(18)/22:5(4Z,7Z,10Z,13Z,16Z)); PC(20:5(5Z,8Z,11Z,14Z,16E)-OH(18)/22:5(7Z,10Z,13Z,16Z,19Z)); PC(20:5(5Z,8Z,11Z,14Z,16E)-OH(18)/22:6(4Z,7Z,10Z,13Z,16Z,19Z)); PC(20:5(5Z,8Z,11Z,14Z,16E)-OH(18)/24:0); PC(20:5(5Z,8Z,11Z,14Z,16E)-OH(18)/24:1(15Z)); PC(20:5(5Z,8Z,11Z,14Z,16E)-OH(18)/2:0); PC(20:5(5Z,8Z,11Z,14Z,16E)-OH(18)/DiMe(11,3)); PC(20:5(5Z,8Z,11Z,14Z,16E)-OH(18)/DiMe(11,5)); PC(20:5(5Z,8Z,11Z,14Z,16E)-OH(18)/DiMe(13,5)); PC(20:5(5Z,8Z,11Z,14Z,16E)-OH(18)/DiMe(9,3)); PC(20:5(5Z,8Z,11Z,14Z,16E)-OH(18)/DiMe(9,5)); PC(20:5(5Z,8Z,11Z,14Z,16E)-OH(18)/P-16:0); PC(20:5(5Z,8Z,11Z,14Z,16E)-OH(18)/P-18:0); PC(20:5(5Z,8Z,11Z,14Z,16E)-OH(18)/P-18:1(11Z)); PC(20:5(5Z,8Z,11Z,14Z,16E)-OH(18)/P-18:1(9Z)); PC(20:5(5Z,8Z,11Z,14Z,16E)-OH(18R)/14:0); PC(20:5(5Z,8Z,11Z,14Z,16E)-OH(18R)/14:1(9Z)); PC(20:5(5Z,8Z,11Z,14Z,16E)-OH(18R)/15:0); PC(20:5(5Z,8Z,11Z,14Z,16E)-OH(18R)/16:0); PC(20:5(5Z,8Z,11Z,14Z,16E)-OH(18R)/16:1(9Z)); PC(20:5(5Z,8Z,11Z,14Z,16E)-OH(18R)/17:0); PC(20:5(5Z,8Z,11Z,14Z,16E)-OH(18R)/18:0); PC(20:5(5Z,8Z,11Z,14Z,16E)-OH(18R)/18:1(11Z)); PC(20:5(5Z,8Z,11Z,14Z,16E)-OH(18R)/18:1(9Z)); PC(20:5(5Z,8Z,11Z,14Z,16E)-OH(18R)/18:2(9Z,12Z)); PC(20:5(5Z,8Z,11Z,14Z,16E)-OH(18R)/18:3(6Z,9Z,12Z)); PC(20:5(5Z,8Z,11Z,14Z,16E)-OH(18R)/18:3(9Z,12Z,15Z)); PC(20:5(5Z,8Z,11Z,14Z,16E)-OH(18R)/18:4(6Z,9Z,12Z,15Z)); PC(20:5(5Z,8Z,11Z,14Z,16E)-OH(18R)/20:0); PC(20:5(5Z,8Z,11Z,14Z,16E)-OH(18R)/20:1(11Z)); PC(20:5(5Z,8Z,11Z,14Z,16E)-OH(18R)/20:2(11Z,14Z)); PC(20:5(5Z,8Z,11Z,14Z,16E)-OH(18R)/20:3(5Z,8Z,11Z)); PC(20:5(5Z,8Z,11Z,14Z,16E)-OH(18R)/20:3(8Z,11Z,14Z)); PC(20:5(5Z,8Z,11Z,14Z,16E)-OH(18R)/20:4(5Z,8Z,11Z,14Z)); PC(20:5(5Z,8Z,11Z,14Z,16E)-OH(18R)/20:4(8Z,11Z,14Z,17Z)); PC(20:5(5Z,8Z,11Z,14Z,16E)-OH(18R)/20:5(5Z,8Z,11Z,14Z,17Z)); PC(20:5(5Z,8Z,11Z,14Z,16E)-OH(18R)/22:0); PC(20:5(5Z,8Z,11Z,14Z,16E)-OH(18R)/22:1(13Z)); PC(20:5(5Z,8Z,11Z,14Z,16E)-OH(18R)/22:2(13Z,16Z)); PC(20:5(5Z,8Z,11Z,14Z,16E)-OH(18R)/22:3(10Z,13Z,16Z)); PC(20:5(5Z,8Z,11Z,14Z,16E)-OH(18R)/22:4(7Z,10Z,13Z,16Z)); PC(20:5(5Z,8Z,11Z,14Z,16E)-OH(18R)/22:5(4Z,7Z,10Z,13Z,16Z)); PC(20:5(5Z,8Z,11Z,14Z,16E)-OH(18R)/22:5(7Z,10Z,13Z,16Z,19Z)); PC(20:5(5Z,8Z,11Z,14Z,16E)-OH(18R)/22:6(4Z,7Z,10Z,13Z,16Z,19Z)); PC(20:5(5Z,8Z,11Z,14Z,16E)-OH(18R)/24:0); PC(20:5(5Z,8Z,11Z,14Z,16E)-OH(18R)/24:1(15Z)); PC(20:5(5Z,8Z,11Z,14Z,16E)-OH(18R)/2:0); PC(20:5(5Z,8Z,11Z,14Z,16E)-OH(18R)/DiMe(11,3)); PC(20:5(5Z,8Z,11Z,14Z,16E)-OH(18R)/DiMe(11,5)); PC(20:5(5Z,8Z,11Z,14Z,16E)-OH(18R)/DiMe(13,5)); PC(20:5(5Z,8Z,11Z,14Z,16E)-OH(18R)/DiMe(9,3)); PC(20:5(5Z,8Z,11Z,14Z,16E)-OH(18R)/DiMe(9,5)); PC(20:5(5Z,8Z,11Z,14Z,16E)-OH(18R)/P-16:0); PC(20:5(5Z,8Z,11Z,14Z,16E)-OH(18R)/P-18:0); PC(20:5(5Z,8Z,11Z,14Z,16E)-OH(18R)/P-18:1(11Z)); PC(20:5(5Z,8Z,11Z,14Z,16E)-OH(18R)/P-18:1(9Z)); PC(20:5(5Z,8Z,11Z,14Z,17Z)/18:1(12Z)-2OH(9,10)); PC(20:5(5Z,8Z,11Z,14Z,17Z)/18:1(12Z)-O(9S,10R)); PC(20:5(5Z,8Z,11Z,14Z,17Z)/18:1(9Z)-O(12,13)); PC(20:5(5Z,8Z,11Z,14Z,17Z)/18:2(10E,12Z)+=O(9)); PC(20:5(5Z,8Z,11Z,14Z,17Z)/18:2(9Z,11E)+=O(13)); PC(20:5(5Z,8Z,11Z,14Z,17Z)/18:3(10,12,15)-OH(9)); PC(20:5(5Z,8Z,11Z,14Z,17Z)/18:3(9,11,15)-OH(13)); PC(20:5(5Z,8Z,11Z,14Z,17Z)/20:3(5Z,11Z,14Z)-O(8,9)); PC(20:5(5Z,8Z,11Z,14Z,17Z)/20:3(5Z,8Z,11Z)-O(14R,15S)); PC(20:5(5Z,8Z,11Z,14Z,17Z)/20:3(5Z,8Z,14Z)-O(11S,12R)); PC(20:5(5Z,8Z,11Z,14Z,17Z)/20:3(6,8,11)-OH(5)); PC(20:5(5Z,8Z,11Z,14Z,17Z)/20:3(8Z,11Z,14Z)-2OH(5,6)); PC(20:5(5Z,8Z,11Z,14Z,17Z)/20:3(8Z,11Z,14Z)-O(5,6)); PC(20:5(5Z,8Z,11Z,14Z,17Z)/20:4(5E,8Z,12Z,14Z)-OH(11R)); PC(20:5(5Z,8Z,11Z,14Z,17Z)/20:4(5Z,7E,11Z,14Z)-OH(9)); PC(20:5(5Z,8Z,11Z,14Z,17Z)/20:4(5Z,8Z,10E,14Z)-OH(12S)); PC(20:5(5Z,8Z,11Z,14Z,17Z)/20:4(5Z,8Z,11Z,13E)+=O(15)); PC(20:5(5Z,8Z,11Z,14Z,17Z)/20:4(5Z,8Z,11Z,13E)-OH(15S)); PC(20:5(5Z,8Z,11Z,14Z,17Z)/20:4(5Z,8Z,11Z,14Z)-OH(16R)); PC(20:5(5Z,8Z,11Z,14Z,17Z)/20:4(5Z,8Z,11Z,14Z)-OH(17)); PC(20:5(5Z,8Z,11Z,14Z,17Z)/20:4(5Z,8Z,11Z,14Z)-OH(18R)); PC(20:5(5Z,8Z,11Z,14Z,17Z)/20:4(5Z,8Z,11Z,14Z)-OH(19S)); PC(20:5(5Z,8Z,11Z,14Z,17Z)/20:4(5Z,8Z,11Z,14Z)-OH(20)); PC(20:5(5Z,8Z,11Z,14Z,17Z)/20:4(6E,8Z,11Z,13E)-2OH(5S,15S)); PC(20:5(5Z,8Z,11Z,14Z,17Z)/20:4(6E,8Z,11Z,14Z)+=O(5)); PC(20:5(5Z,8Z,11Z,14Z,17Z)/20:4(6E,8Z,11Z,14Z)-OH(5S)); PC(20:5(5Z,8Z,11Z,14Z,17Z)/20:4(6Z,8E,10E,14Z)-2OH(5S,12R)); PC(20:5(5Z,8Z,11Z,14Z,17Z)/20:4(7E,9E,11Z,13E)-3OH(5S,6R,15S)); PC(20:5(5Z,8Z,11Z,14Z,17Z)/20:4(8Z,11Z,14Z,17Z)-2OH(5S,6R)); PC(20:5(5Z,8Z,11Z,14Z,17Z)/20:5(5Z,8Z,10E,14Z,17Z)-OH(12)); PC(20:5(5Z,8Z,11Z,14Z,17Z)/20:5(5Z,8Z,11Z,14Z,16E)-OH(18)); PC(20:5(5Z,8Z,11Z,14Z,17Z)/20:5(5Z,8Z,11Z,14Z,16E)-OH(18R)); PC(20:5(5Z,8Z,11Z,14Z,17Z)/20:5(6E,8Z,11Z,14Z,17Z)-OH(5)); PC(20:5(5Z,8Z,11Z,14Z,17Z)/20:5(7Z,9Z,11E,13E,17Z)-3OH(5,6,15)); PC(20:5(5Z,8Z,11Z,14Z,17Z)/22:5(4Z,7Z,10Z,13Z,19Z)-O(16,17)); PC(20:5(5Z,8Z,11Z,14Z,17Z)/22:6(4Z,7Z,10Z,12E,16Z,19Z)-OH(14)); PC(20:5(5Z,8Z,11Z,14Z,17Z)/22:6(4Z,7Z,10Z,13E,15E,19Z)-OH(17)); PC(20:5(5Z,8Z,11Z,14Z,17Z)/22:6(4Z,7Z,11E,13Z,15E,19Z)-2OH(10S,17)); PC(20:5(5Z,8Z,11Z,14Z,17Z)/22:6(4Z,8Z,10Z,13Z,16Z,19Z)-OH(7)); PC(20:5(5Z,8Z,11Z,14Z,17Z)/22:6(5Z,7Z,10Z,13Z,16Z,19Z)-OH(4)); PC(20:5(5Z,8Z,11Z,14Z,17Z)/22:6(5Z,8E,10Z,13Z,15E,19Z)-2OH(7S, 17S)); PC(20:5(5Z,8Z,11Z,14Z,17Z)/5-iso PGF2VI); PC(20:5(5Z,8Z,11Z,14Z,17Z)/6 keto-PGF1alpha); PC(20:5(5Z,8Z,11Z,14Z,17Z)/LTE4); PC(20:5(5Z,8Z,11Z,14Z,17Z)/PGD1); PC(20:5(5Z,8Z,11Z,14Z,17Z)/PGD2); PC(20:5(5Z,8Z,11Z,14Z,17Z)/PGE1); PC(20:5(5Z,8Z,11Z,14Z,17Z)/PGE2); PC(20:5(5Z,8Z,11Z,14Z,17Z)/PGF1alpha); PC(20:5(5Z,8Z,11Z,14Z,17Z)/PGF2alpha); PC(20:5(5Z,8Z,11Z,14Z,17Z)/PGJ2); PC(20:5(5Z,8Z,11Z,14Z,17Z)/TXB2); PC(20:5(6E,8Z,11Z,14Z,17Z)-OH(5)/14:0); PC(20:5(6E,8Z,11Z,14Z,17Z)-OH(5)/14:1(9Z)); PC(20:5(6E,8Z,11Z,14Z,17Z)-OH(5)/15:0); PC(20:5(6E,8Z,11Z,14Z,17Z)-OH(5)/16:0); PC(20:5(6E,8Z,11Z,14Z,17Z)-OH(5)/16:1(9Z)); PC(20:5(6E,8Z,11Z,14Z,17Z)-OH(5)/17:0); PC(20:5(6E,8Z,11Z,14Z,17Z)-OH(5)/18:0); PC(20:5(6E,8Z,11Z,14Z,17Z)-OH(5)/18:1(11Z)); PC(20:5(6E,8Z,11Z,14Z,17Z)-OH(5)/18:1(9Z)); PC(20:5(6E,8Z,11Z,14Z,17Z)-OH(5)/18:2(9Z,12Z)); PC(20:5(6E,8Z,11Z,14Z,17Z)-OH(5)/18:3(6Z,9Z,12Z)); PC(20:5(6E,8Z,11Z,14Z,17Z)-OH(5)/18:3(9Z,12Z,15Z)); PC(20:5(6E,8Z,11Z,14Z,17Z)-OH(5)/18:4(6Z,9Z,12Z,15Z)); PC(20:5(6E,8Z,11Z,14Z,17Z)-OH(5)/20:0); PC(20:5(6E,8Z,11Z,14Z,17Z)-OH(5)/20:1(11Z)); PC(20:5(6E,8Z,11Z,14Z,17Z)-OH(5)/20:2(11Z,14Z)); PC(20:5(6E,8Z,11Z,14Z,17Z)-OH(5)/20:3(5Z,8Z,11Z)); PC(20:5(6E,8Z,11Z,14Z,17Z)-OH(5)/20:3(8Z,11Z,14Z)); PC(20:5(6E,8Z,11Z,14Z,17Z)-OH(5)/20:4(5Z,8Z,11Z,14Z)); PC(20:5(6E,8Z,11Z,14Z,17Z)-OH(5)/20:4(8Z,11Z,14Z,17Z)); PC(20:5(6E,8Z,11Z,14Z,17Z)-OH(5)/20:5(5Z,8Z,11Z,14Z,17Z)); PC(20:5(6E,8Z,11Z,14Z,17Z)-OH(5)/22:0); PC(20:5(6E,8Z,11Z,14Z,17Z)-OH(5)/22:1(13Z)); PC(20:5(6E,8Z,11Z,14Z,17Z)-OH(5)/22:2(13Z,16Z)); PC(20:5(6E,8Z,11Z,14Z,17Z)-OH(5)/22:3(10Z,13Z,16Z)); PC(20:5(6E,8Z,11Z,14Z,17Z)-OH(5)/22:4(7Z,10Z,13Z,16Z)); PC(20:5(6E,8Z,11Z,14Z,17Z)-OH(5)/22:5(4Z,7Z,10Z,13Z,16Z)); PC(20:5(6E,8Z,11Z,14Z,17Z)-OH(5)/22:5(7Z,10Z,13Z,16Z,19Z)); PC(20:5(6E,8Z,11Z,14Z,17Z)-OH(5)/22:6(4Z,7Z,10Z,13Z,16Z,19Z)); PC(20:5(6E,8Z,11Z,14Z,17Z)-OH(5)/24:0); PC(20:5(6E,8Z,11Z,14Z,17Z)-OH(5)/24:1(15Z)); PC(20:5(6E,8Z,11Z,14Z,17Z)-OH(5)/2:0); PC(20:5(6E,8Z,11Z,14Z,17Z)-OH(5)/DiMe(11,3)); PC(20:5(6E,8Z,11Z,14Z,17Z)-OH(5)/DiMe(11,5)); PC(20:5(6E,8Z,11Z,14Z,17Z)-OH(5)/DiMe(13,5)); PC(20:5(6E,8Z,11Z,14Z,17Z)-OH(5)/DiMe(9,3)); PC(20:5(6E,8Z,11Z,14Z,17Z)-OH(5)/DiMe(9,5)); PC(20:5(6E,8Z,11Z,14Z,17Z)-OH(5)/P-16:0); PC(20:5(6E,8Z,11Z,14Z,17Z)-OH(5)/P-18:0); PC(20:5(6E,8Z,11Z,14Z,17Z)-OH(5)/P-18:1(11Z)); PC(20:5(6E,8Z,11Z,14Z,17Z)-OH(5)/P-18:1(9Z)); PC(20:5(7Z,9Z,11E,13E,17Z)-3OH(5,6,15)/14:0); PC(20:5(7Z,9Z,11E,13E,17Z)-3OH(5,6,15)/14:1(9Z)); PC(20:5(7Z,9Z,11E,13E,17Z)-3OH(5,6,15)/15:0); PC(20:5(7Z,9Z,11E,13E,17Z)-3OH(5,6,15)/16:0); PC(20:5(7Z,9Z,11E,13E,17Z)-3OH(5,6,15)/16:1(9Z)); PC(20:5(7Z,9Z,11E,13E,17Z)-3OH(5,6,15)/17:0); PC(20:5(7Z,9Z,11E,13E,17Z)-3OH(5,6,15)/18:0); PC(20:5(7Z,9Z,11E,13E,17Z)-3OH(5,6,15)/18:1(11Z)); PC(20:5(7Z,9Z,11E,13E,17Z)-3OH(5,6,15)/18:1(9Z)); PC(20:5(7Z,9Z,11E,13E,17Z)-3OH(5,6,15)/18:2(9Z,12Z)); PC(20:5(7Z,9Z,11E,13E,17Z)-3OH(5,6,15)/18:3(6Z,9Z,12Z)); PC(20:5(7Z,9Z,11E,13E,17Z)-3OH(5,6,15)/18:3(9Z,12Z,15Z)); PC(20:5(7Z,9Z,11E,13E,17Z)-3OH(5,6,15)/18:4(6Z,9Z,12Z,15Z)); PC(20:5(7Z,9Z,11E,13E,17Z)-3OH(5,6,15)/20:0); PC(20:5(7Z,9Z,11E,13E,17Z)-3OH(5,6,15)/20:1(11Z)); PC(20:5(7Z,9Z,11E,13E,17Z)-3OH(5,6,15)/20:2(11Z,14Z)); PC(20:5(7Z,9Z,11E,13E,17Z)-3OH(5,6,15)/20:3(5Z,8Z,11Z)); PC(20:5(7Z,9Z,11E,13E,17Z)-3OH(5,6,15)/20:3(8Z,11Z,14Z)); PC(20:5(7Z,9Z,11E,13E,17Z)-3OH(5,6,15)/20:4(5Z,8Z,11Z,14Z)); PC(20:5(7Z,9Z,11E,13E,17Z)-3OH(5,6,15)/20:4(8Z,11Z,14Z,17Z)); PC(20:5(7Z,9Z,11E,13E,17Z)-3OH(5,6,15)/20:5(5Z,8Z,11Z,14Z,17Z)); PC(20:5(7Z,9Z,11E,13E,17Z)-3OH(5,6,15)/22:0); PC(20:5(7Z,9Z,11E,13E,17Z)-3OH(5,6,15)/22:1(13Z)); PC(20:5(7Z,9Z,11E,13E,17Z)-3OH(5,6,15)/22:2(13Z,16Z)); PC(20:5(7Z,9Z,11E,13E,17Z)-3OH(5,6,15)/22:3(10Z,13Z,16Z)); PC(20:5(7Z,9Z,11E,13E,17Z)-3OH(5,6,15)/22:4(7Z,10Z,13Z,16Z)); PC(20:5(7Z,9Z,11E,13E,17Z)-3OH(5,6,15)/22:5(4Z,7Z,10Z,13Z,16Z)); PC(20:5(7Z,9Z,11E,13E,17Z)-3OH(5,6,15)/22:5(7Z,10Z,13Z,16Z,19Z)); PC(20:5(7Z,9Z,11E,13E,17Z)-3OH(5,6,15)/22:6(4Z,7Z,10Z,13Z,16Z,19Z)); PC(20:5(7Z,9Z,11E,13E,17Z)-3OH(5,6,15)/24:0); PC(20:5(7Z,9Z,11E,13E,17Z)-3OH(5,6,15)/24:1(15Z)); PC(20:5(7Z,9Z,11E,13E,17Z)-3OH(5,6,15)/2:0); PC(20:5(7Z,9Z,11E,13E,17Z)-3OH(5,6,15)/DiMe(11,3)); PC(20:5(7Z,9Z,11E,13E,17Z)-3OH(5,6,15)/DiMe(11,5)); PC(20:5(7Z,9Z,11E,13E,17Z)-3OH(5,6,15)/DiMe(13,5)); PC(20:5(7Z,9Z,11E,13E,17Z)-3OH(5,6,15)/DiMe(9,3)); PC(20:5(7Z,9Z,11E,13E,17Z)-3OH(5,6,15)/DiMe(9,5)); PC(20:5(7Z,9Z,11E,13E,17Z)-3OH(5,6,15)/P-16:0); PC(20:5(7Z,9Z,11E,13E,17Z)-3OH(5,6,15)/P-18:0); PC(20:5(7Z,9Z,11E,13E,17Z)-3OH(5,6,15)/P-18:1(11Z)); PC(20:5(7Z,9Z,11E,13E,17Z)-3OH(5,6,15)/P-18:1(9Z)); PC(22:0/18:1(12Z)-2OH(9,10)); PC(22:0/18:1(12Z)-O(9S,10R)); PC(22:0/18:1(9Z)-O(12,13)); PC(22:0/18:2(10E,12Z)+=O(9)); PC(22:0/18:2(9Z,11E)+=O(13)); PC(22:0/18:3(10,12,15)-OH(9)); PC(22:0/18:3(9,11,15)-OH(13)); PC(22:0/20:3(5Z,11Z,14Z)-O(8,9)); PC(22:0/20:3(5Z,8Z,11Z)-O(14R,15S)); PC(22:0/20:3(5Z,8Z,14Z)-O(11S,12R)); PC(22:0/20:3(6,8,11)-OH(5)); PC(22:0/20:3(8Z,11Z,14Z)-2OH(5,6)); PC(22:0/20:3(8Z,11Z,14Z)-O(5,6)); PC(22:0/20:4(5E,8Z,12Z,14Z)-OH(11R)); PC(22:0/20:4(5Z,7E,11Z,14Z)-OH(9)); PC(22:0/20:4(5Z,8Z,10E,14Z)-OH(12S)); PC(22:0/20:4(5Z,8Z,11Z,13E)+=O(15))